Cardiolipin Biosynthesis CL(i-15:0/17:0/19:0/23:0) (SMP0691467)

Organism: Rattus norvegicus
Category: Metabolite Pathway / Metabolic
Propagated by homology from SMP0237647

Description:
Cardiolipin (CL) is an important component of the inner mitochondrial membrane where it constitutes about 20% of the total lipid composition. It is essential for the optimal function of numerous enzymes that are involved in mitochondrial energy metabolism (Wikipedia). Cardiolipin biosynthesis occurs mainly in the mitochondria, but there also exists an alternative synthesis route for CDP-diacylglycerol that takes place in the endoplasmic reticulum. This second route may supplement this pathway. All membrane-localized enzymes are coloured dark green in the image. First, dihydroxyacetone phosphate (or glycerone phosphate) from glycolysis is used by the cytosolic enzyme glycerol-3-phosphate dehydrogenase [NAD(+)] to synthesize sn-glycerol 3-phosphate. Second, the mitochondrial outer membrane enzyme glycerol-3-phosphate acyltransferase esterifies an acyl-group to the sn-1 position of sn-glycerol 3-phosphate to form 1-acyl-sn-glycerol 3-phosphate (lysophosphatidic acid or LPA). Third, the enzyme 1-acyl-sn-glycerol-3-phosphate acyltransferase converts LPA into phosphatidic acid (PA or 1,2-diacyl-sn-glycerol 3-phosphate) by esterifying an acyl-group to the sn-2 position of the glycerol backbone. PA is then transferred to the inner mitochondrial membrane to continue cardiolipin synthesis. Fourth, magnesium-dependent phosphatidate cytidylyltransferase catalyzes the conversion of PA into CDP-diacylglycerol. Fifth, CDP-diacylglycerol--glycerol-3-phosphate 3-phosphatidyltransferase synthesizes phosphatidylglycerophosphate (PGP). Sixth, phosphatidylglycerophosphatase and protein-tyrosine phosphatase dephosphorylates PGP to form phosphatidylglycerol (PG). Last, cardiolipin synthase catalyzes the synthesis of cardiolipin by transferring a phosphatidyl group from a second CDP-diacylglycerol to PG. It requires a divalent metal cation cofactor.

References:
PMID 15057822, PMID 22673903, PMID 15489334, PMID 15632090